AGORA2 Enterococcus faecalis CH116: Exchange/demand reaction
Organism: Enterococcus faecalis CH116
183 reactions and 121 genes.

reaction | equation | compartment | EC | gene rule | PMID
DM_atp_c_: Demand for ATP, Cytosolic | ATP + H2O => ADP + H+ + phosphate | cytosol | - | - | -
dreplication: DNA replication | => DNA replication | cytosol | - | UMC_RS18680 and unknown gene and UMC_RS04020 and UMC_RS09075 and UMC_RS11150 and UMC_RS04040 and UMC_RS18830 and UMC_RS11590 and unknown gene and UMC_RS11235 and UMC_RS16955 and UMC_RS04035 and UMC_RS07565 and UMC_RS16865 and UMC_RS11230 and UMC_RS14905 and UMC_RS11290 and (UMC_RS08295 or UMC_RS10325) and (UMC_RS04050 or UMC_RS06465 or UMC_RS06525) and UMC_RS04015 and UMC_RS11750 and UMC_RS11595 and UMC_RS07570 | -
pbiosynthesis: Protein biosynthesis | => Protein biosynthesis | cytosol | - | UMC_RS04930 and UMC_RS04815 and UMC_RS11970 and UMC_RS18535 and UMC_RS14760 and (UMC_RS04475 or UMC_RS03790) and UMC_RS04920 and (UMC_RS04910 or UMC_RS19160 or UMC_RS07030) and UMC_RS04960 and UMC_RS04940 and UMC_RS12870 and UMC_RS04855 and UMC_RS04860 and (UMC_RS12185 or UMC_RS07130) and UMC_RS04225 and UMC_RS04850 and UMC_RS04885 and UMC_RS18785 and UMC_RS04980 and UMC_RS04010 and UMC_RS04970 and UMC_RS19235 and UMC_RS16315 and UMC_RS08450 and UMC_RS14720 and UMC_RS04065 and UMC_RS17715 and UMC_RS04865 and UMC_RS14890 and UMC_RS08705 and UMC_RS04905 and UMC_RS07970 and unknown gene and UMC_RS04870 and UMC_RS13195 and UMC_RS04840 and UMC_RS14685 and UMC_RS08875 and UMC_RS14715 and UMC_RS04935 and UMC_RS04845 and UMC_RS16310 and UMC_RS04880 and UMC_RS04055 and UMC_RS18820 and UMC_RS19240 and UMC_RS04925 and (UMC_RS19165 or UMC_RS07045 or UMC_RS16375 or UMC_RS17315) and UMC_RS04895 and UMC_RS07585 and UMC_RS08520 and UMC_RS07580 and UMC_RS09530 and UMC_RS14380 and UMC_RS04900 and UMC_RS16305 and UMC_RS04045 and UMC_RS04915 and UMC_RS04810 and UMC_RS04965 and UMC_RS09525 and UMC_RS05120 and UMC_RS15030 and (UMC_RS06900 or UMC_RS09095 or UMC_RS07035) and UMC_RS04875 and UMC_RS09800 and UMC_RS05145 and UMC_RS04890 and UMC_RS13190 and UMC_RS08715 and (UMC_RS14160 or UMC_RS15845) and UMC_RS10780 and UMC_RS08445 and UMC_RS18560 and UMC_RS17325 and UMC_RS07590 and UMC_RS04235 | -
rtranscription: RNA transcription | => RNA transcription | cytosol | - | UMC_RS18685 and UMC_RS04975 and UMC_RS11155 and UMC_RS11325 and UMC_RS19265 and UMC_RS19270 and UMC_RS09905 and unknown gene and UMC_RS04005 and UMC_RS12875 and UMC_RS09910 and UMC_RS10275 and unknown gene | -
Boundary reactions, cytosol, leaves the system: 2-(Hydroxymethyl)phenol; 4-Hydroxy-benzyl alcohol; 5-deoxyribose; 5-Methylthio-D-ribose; S-Adenosyl-4-methylthio-2-oxobutanoate; glycolaldehyde; Hydroquinone; Sodium; teichuronic acid (GlcA + GalNac, 45 repeating unit).
Boundary reactions, cytosol, both ways: 4,5-dihydroxy-2,3-pentanedione; Produced biomass; Peptidoglycan polymer (n-1 subunits).
Boundary reactions, extracellular space, both ways: 1,5-Diaminopentane; 2-Oxobutanoate; L-dopa; 4-Aminobenzoate; 4-Amino-5-hydroxymethyl-2-methylpyrimidine; 5-Fluorouracil; 5-Methyltetrahydrofolate; 7-Aminoclonazepam; Acetate; Acetaldehyde; N-acetyl-D-glucosamine; (R)-Acetoin; Adenine; Adenosine; Adenosylcobalamin; L-alanine; L-alanyl-L-aspartate; L-alanyl-L-glutamine; L-alanyl-L-glutamate; L-alanylglycine; L-alanyl-L-histidine; L-alanyl-L-leucine; L-alanyl-L-threonine; Allantoin; 7-Amino Nitrozepam; L-arabinose; Arbutin; L-arginine; Arsenobetaine; L-asparagine; L-aspartate; (R)-3-hydroxybutyrate; Biotin; calcium(2+); Cob(I)alamin; Cob(II)alamin; Cadmium; cellobiose; L-cysteinylglycine; Chloramphenicol; Choline; Choline sulfate; Citrate; Chloride; Carbon dioxide; Co2+; L-Carnitine; cytosine; crotonobetaine; Cu2+; L-cysteine; Clonazepam; Gemcitabine; 2,2-Difluorodeoxyuridine; Dopamine; 2-deoxy-D-ribose; Ethanolamine; Ethanol; 5-Fluorocytosine; Fe2+; Fe3+; Ferrichrome; Folate; Formate; D-Fructose; D-Galactose; galactitol; D-Glucosamine; gamma-butyrobetaine; D-glucose; D-gluconate; L-glutamine; L-glutamate; Glycine; Glycyl-L-asparagine; Glycyl-L-aspartate; glycine betaine; Glycerol; Gly-Cys; Glycyl-L-glutamine; Glycyl-L-glutamate; Glycylleucine; Glycyl-L-methionine; Glycylphenylalanine; Glycylproline; Glycyl-L-tyrosine; Guanine; proton; Water; Hydrogen sulfide; Hg2+; L-histidine; Hypoxanthine; L-isoleucine; potassium; Kestose (2 fru, 1 glc inulin-type fructo-oligosaccharide); Kestopentaose (4 fru, 1 glc inulin-type fructo-oligosaccharide); Kestotetraose (3 fru, 1 glc inulin-type fructo-oligosaccharide); L-lactate; Lactulose; Lactose; L-leucine; L-lysine; L-malate; Maltose; Maltohexaose; maltotriose; D-Mannose; D-Methionine; L-methionine; L-methionyl-L-alanine; L-methionine-R-sulfoxide; L-Methionine Sulfoxide; magnesium; Mn2+; D-Mannitol; Menaquinone 7; Menaquinone 8; Sodium; Nicotinate; Nitrosochloramphenicol; Ammonium; NMN; Nitrite; Nitrate; Nitrazepam, Benzalin, Neozepam; O2; Ornithine; Lead; L-phenylalanine; Protoheme; hydrogenphosphate; Pimelate; (R)-Pantothenate; Diphosphate; L-proline; Putrescine; Pyridoxamine; Pyridoxal; Pyridoxine; Pyruvate; Ubiquinone-8; R406; R788 (Fostamatinib); D-ribose; Riboflavin; Salicin; D-glucitol; L-serine; sulfate.
Boundary reactions, extracellular space, both ways: Spermidine; Succinate; Sucrose; 5,6,7,8-Tetrahydrofolate; Thiamin; L-threonine; trimethylamine; Trimethylamine N-oxide; Trehalose; L-tryptophan; Tyramine; L-tyrosine; uracil; Urea; L-valine; Xanthine; Zinc.